One subsystem of Path2Models BMID000000141063, a genome-scale metabolic model of Mycoplasma capricolum subsp. capricolum (strain California kid / ATCC 27343 / NCTC 10154): 8 reactions and 4 genes.
The model assigns no subsystems; reactions are grouped by the KEGG pathway of their KEGG reaction, so a group may be only a fragment of its pathway. Arrows are two-way because the pipeline did not curate directions.

1. 5,10-Methylenetetrahydrofolate:glycine hydroxymethyltransferase, EC 2.1.2.1
   (6R)-5,10-methylenetetrahydrofolate + H2O + glycine ⇌ L-serine + (6S)-5,6,7,8-tetrahydrofolate  (intracellular)
   Genes: MCAP_RS00395 [MCAP_0075]

2. 10-Formyltetrahydrofolate:L-methionyl-tRNA N-formyltransferase, EC 2.1.2.9
   (6S)-5,6,7,8-tetrahydrofolate + N-formylmethionyl-tRNA(fMet) ⇌ 10-formyltetrahydrofolate(2-) + Met-tRNA(Met)  (intracellular)
   Genes: fmt [MCAP_0520]

3. 5,10-Methenyltetrahydrofolate 5-hydrolase (decyclizing), EC 3.5.4.9, 6.3.4.3
   H2O + (6R)-5,10-methenyltetrahydrofolate ⇌ H(+) + 10-formyltetrahydrofolate(2-)  (intracellular)
   Genes: MCAP_RS03545 [MCAP_0706]

4. 5,10-Methylenetetrahydrofolate:D-alanine 2-hydroxymethyltransferase, EC 2.1.2.7
   D-alanine zwitterion + (6R)-5,10-methylenetetrahydrofolate + H2O ⇌ 2-methylserine zwitterion + (6S)-5,6,7,8-tetrahydrofolate  (intracellular)
   Genes: MCAP_RS00395 [MCAP_0075]

5. S-aminomethyldihydrolipoylprotein:(6S)-tetrahydrofolate aminomethyltransferase (ammonia-forming), EC 2.1.2.10
   NH4(+) + dihydrolipoylprotein + (6R)-5,10-methylenetetrahydrofolate ⇌ (6S)-5,6,7,8-tetrahydrofolate + S(8)-aminomethyldihydrolipoylprotein  (intracellular)
   Genes: MCAP_RS00395 [MCAP_0075]

6. 5,10-methylenetetrahydrofolate:NADP+ oxidoreductase, EC 1.5.1.5
   (6R)-5,10-methylenetetrahydrofolate + NADP(+) ⇌ (6R)-5,10-methenyltetrahydrofolate + NADPH  (intracellular)
   Genes: MCAP_RS03545 [MCAP_0706]

7. 5-Formyltetrahydrofolate cyclo-ligase (ADP-forming), EC 6.3.3.2
   H(+) + ATP + 5-Formyltetrahydrofolate ⇌ H(+) + (6R)-5,10-methenyltetrahydrofolate + ADP + phosphate  (intracellular)
   Genes: MCAP_RS02360 [MCAP_0467]

8. 5,10-methylenetetrahydrofolate:NAD+ oxidoreductase, EC 1.5.1.15, 1.5.1.5
   (6R)-5,10-methylenetetrahydrofolate + NAD(+) ⇌ NADH(2-) + (6R)-5,10-methenyltetrahydrofolate  (intracellular)
   Genes: MCAP_RS03545 [MCAP_0706]

Genes: MCAP_RS00395, MCAP_RS03545, MCAP_RS02360, fmt

Subsystem: One carbon pool by folate